A KEGG organism pathway
Organism: Actinoplanes sp. L3-i22 (Prokaryotes > Bacteria > Actinomycetota > Actinoplanes)
Derived from the reference map by orthology, which does not show that the pathway is active here.
Only part of this genome's gene assignments is listed here.

Reactions:
L-Methionine => S-Adenosyl-L-methionine. Orthophosphate + Diphosphate + S-Adenosyl-L-methionine <=> ATP + L-Methionine + H2O (R00177, EC 2.5.1.6). Catalysed by S-adenosylmethionine synthetase: metK (L3i22_087440).
cis-beta-D-Glucosyl-2-hydroxycinnamate => cis-2-Hydroxycinnamate. cis-beta-D-Glucosyl-2-hydroxycinnamate + H2O <=> cis-2-Hydroxycinnamate + D-Glucose (R04998, EC 3.2.1.21). Catalysed by beta-glucosidase: L3i22_011010, L3i22_013200, L3i22_016320, L3i22_019380, L3i22_026520, L3i22_040750, bglX (L3i22_086990); beta-glucosidase: L3i22_003270, L3i22_029180, bglB (L3i22_058470), bglB (L3i22_089640), L3i22_102720.

Name of this pathway: Biosynthesis of various plant secondary metabolites - Actinoplanes sp. L3-i22
KEGG pathway actl00999
Class: Metabolism > Biosynthesis of other secondary metabolites
